One subsystem of AGORA2 Streptococcus mutans NFSM2, a genome-scale metabolic model of Streptococcus mutans NFSM2, version 2.01: 12 reactions and 18 genes.

reaction | equation | compartment | EC | gene rule | PMID
3-deoxy-D-arabino-heptulosonate 7-phosphate synthetase | D-Erythrose 4-phosphate + H2O + Phosphoenolpyruvate -> 2-Dehydro-3-deoxy-D-arabino-heptonate 7-phosphate + phosphate | cytosol | 4.1.2.15 | - | -
3-dehydroquinate synthase | 2-Dehydro-3-deoxy-D-arabino-heptonate 7-phosphate -> 3-Dehydroquinate + phosphate | cytosol | 4.2.3.4 | WP_002261933.1 or SMU52_RS06390 | -
3-dehydroquinate dehydratase, irreversible | 3-Dehydroquinate -> 3-Dehydroshikimate + H2O | cytosol | 4.2.1.10 | SMU52_RS06380 or WP_002265023.1 | -
shikimate dehydrogenase | 3-Dehydroshikimate + H+ + NADPH <-> NADP+ + Shikimate | cytosol | 1.1.1.25 | SMU52_RS06385 or WP_002261932.1 | -
shikimate kinase | ATP + Shikimate -> ADP + H+ + Shikimate 5-phosphate | cytosol | 2.7.1.71 | 857141.3.643_1.peg | -
3-phosphoshikimate 1-carboxyvinyltransferase | Phosphoenolpyruvate + Shikimate 5-phosphate <-> 5-O-(1-Carboxyvinyl)-3-phosphoshikimate + phosphate | cytosol | 2.5.1.19 | 857141.3.644_6.peg | -
chorismate synthase | 5-O-(1-Carboxyvinyl)-3-phosphoshikimate -> chorismate + phosphate | cytosol | 4.2.3.5 | 857141.3.647.peg | -
chorismate mutase | chorismate -> Prephenate | cytosol | 5.4.99.5 | 857141.3.1146_10.peg or 857141.3.326_10.peg | -
L-arogenate:2-oxoglutarate aminotransferase | L-Arogenate + Oxaloacetate <-> L-aspartate + Prephenate | cytosol | 2.6.1.57 | 857141.3.1132_20.peg or 857141.3.1272_21.peg or 857141.3.1607_18.peg or 857141.3.1831_21.peg | -
prephenate dehydratase | H+ + Prephenate -> CO2 + H2O + keto-phenylpyruvate | cytosol | 4.2.1.51 | 857141.3.642_13.peg | -
Phenylalanine Transaminase | 2-Oxoglutarate + L-phenylalanine <-> L-glutamate + keto-phenylpyruvate | cytosol | 2.6.1.1, 2.6.1.42, 2.6.1.5, 2.6.1.57, 2.6.1.58, 2.6.1.9 | 857141.3.1132_20.peg or 857141.3.1272_21.peg or 857141.3.1607_18.peg or 857141.3.1831_21.peg | -
L-Phenylalanine Carboxy-Lyase | H+ + L-phenylalanine -> CO2 + 2-phenylethanamine | cytosol | 4.1.1.28, 4.1.1.53 | WP_002263316.1 or SMU52_RS02880 | -

Genes: 857141.3.1146_10.peg, 857141.3.326_10.peg, 857141.3.647.peg, WP_002261933.1, SMU52_RS06390, SMU52_RS06380, WP_002265023.1, 857141.3.1132_20.peg, 857141.3.1272_21.peg, 857141.3.1607_18.peg, 857141.3.1831_21.peg, WP_002263316.1, SMU52_RS02880, 857141.3.642_13.peg, 857141.3.644_6.peg, SMU52_RS06385, WP_002261932.1, 857141.3.643_1.peg

Subsystem: Phenylalanine metabolism